# De Novo Triacylglycerol Biosynthesis TG(18:1(11Z)/18:3(9Z,12Z,15Z)/22:2(13Z,16Z)) (SMP0074947, PW075963)

Organism: Bos taurus
Category: Metabolite Pathway / Metabolic
Propagated by homology from SMP0022038

## Reactions
1. NADH + Dihydroxyacetone phosphate + Hydrogen Ion => NAD + Glycerol 3-phosphate; catalyst: Glycerol-3-phosphate dehydrogenase [NAD(+)], cytoplasmic (GPD1)
2. Glycerol 3-phosphate + cis-Vaccenoyl-CoA => Coenzyme A + LPA(18:1(11Z)/0:0); catalyst: Dihydroxyacetone phosphate acyltransferase (GNPAT)
3. Transport: LPA(18:1(11Z)/0:0) [Mitochondrial Outer Membrane] => LPA(18:1(11Z)/0:0) [Endoplasmic Reticulum Membrane]
4. alpha-Linolenoyl-CoA + LPA(18:1(11Z)/0:0) => Coenzyme A + PA(18:1(11Z)/18:3(9Z,12Z,15Z)); catalyst: 1-acyl-sn-glycerol-3-phosphate acyltransferase alpha (AGPAT1)
5. Water + PA(18:1(11Z)/18:3(9Z,12Z,15Z)) => DG(18:1(11Z)/18:3(9Z,12Z,15Z)/0:0) + Phosphate; catalyst: Lipin 1 (LPIN1)
6. DG(18:1(11Z)/18:3(9Z,12Z,15Z)/0:0) + Docosadienoyl-CoA => TG(18:1(11Z)/18:3(9Z,12Z,15Z)/22:2(13Z,16Z)) + Coenzyme A; catalyst: Diacylglycerol O-acyltransferase 1 (DGAT1)

## Linked pathways
Glycolysis via Dihydroxyacetone phosphate

## Proteins
Glycerol-3-phosphate dehydrogenase [NAD(+)], cytoplasmic (GPD1, Q5EA88); Dihydroxyacetone phosphate acyltransferase (GNPAT, A4IF87); Lipin 1 (LPIN1, E1BPE8); Diacylglycerol O-acyltransferase 1 (DGAT1, Q8MK44); 1-acyl-sn-glycerol-3-phosphate acyltransferase alpha (AGPAT1, Q95JH2)

## Metabolites
Coenzyme A; DG(18:1(11Z)/18:3(9Z,12Z,15Z)/0:0); Dihydroxyacetone phosphate; Docosadienoyl-CoA; Glycerol 3-phosphate; Hydrogen Ion; LPA(18:1(11Z)/0:0); NAD; NADH; PA(18:1(11Z)/18:3(9Z,12Z,15Z)); Phosphate; TG(18:1(11Z)/18:3(9Z,12Z,15Z)/22:2(13Z,16Z)); Water; alpha-Linolenoyl-CoA; cis-Vaccenoyl-CoA

## Description
A triglyceride (TG, triacylglycerol, TAG, or triacylglyceride) is an ester derived from glycerol and three fatty acids. Triglycerides are the main constituents of body fat in humans and other animals, as well as vegetable fat. They are also present in the blood to enable the bidirectional transference of adipose fat and blood glucose from the liver, and are a major component of human skin oils (Wikipedia). De novo biosynthesis of triglycerides is also known as the phosphatidic acid pathway, and it is mainly associated with the liver and adipose tissue. All membrane-localized enzymes are coloured dark green in the image. First, dihydroxyacetone phosphate (or glycerone phosphate) from glycolysis is used by the cytosolic enzyme glycerol-3-phosphate dehydrogenase [NAD(+)] to synthesize sn-glycerol 3-phosphate. Second, the mitochondrial outer membrane enzyme glycerol-3-phosphate acyltransferase esterifies an acyl-group to the sn-1 position of sn-glycerol 3-phosphate to form 1-acyl-sn-glycerol 3-phosphate (lysophosphatidic acid or LPA). The next three steps are localized to the endoplasmic reticulum membrane. The enzyme 1-acyl-sn-glycerol-3-phosphate acyltransferase converts LPA into phosphatidic acid (1,2-diacyl-sn-glycerol 3-phosphate) by esterifying an acyl-group to the sn-2 position of the glycerol backbone. Next, magnesium-dependent phosphatidate phosphatase catalyzes the conversion of phosphatidic acid into diacylglycerol. Last, the enzyme diacylglycerol O-acyltransferase synthesizes triacylglycerol from diacylglycerol and a fatty acyl-CoA.

## References
PMID 8944226, PMID 16305752, PMID 11860120, PMID 19393038, PMID 11827942, PMID 12077321